KBase model GCF_000027225.1: Cofactor and Prosthetic Group Biosynthesis
Organism: Xenorhabdus bovienii SS-2004
6 reactions and 7 genes.
The model file names no subsystems; reactions are grouped by the subsystem or pathway that their identifiers have in BiGG, VMH, KEGG or MetaCyc, so a group may be only a fragment of its pathway.

1. Biotin synthase (rxn08180_c0), EC 2.8.1.6
   S-Adenosyl-L-methionine + S + Dethiobiotin => L-Methionine + H+ + BIOT + 5'-Deoxyadenosine  (cytosol)
   Genes: XBJ1_RS04415

2. 2C-methyl-D-erythritol 2,4 cyclodiphosphate dehydratase (rxn05293_c0)
   NADH + H+ + 2-C-methyl-D-erythritol2-4-cyclodiphosphate => H2O + NAD + 1-Hydroxy-2-methyl-2-butenyl 4-diphosphate  (cytosol)
   Genes: XBJ1_RS12715

3. protoporphyrinogen oxidase (anaerobic) (rxn09180_c0), EC 1.3.3.4
   3 Fumarate + ProtoporphyrinogenIX <=> 3 Succinate + Protoporphyrin  (cytosol)
   Genes: XBJ1_RS02260

4. thiazole phosphate synthesis (rxn09310_c0)
   ATP + L-Tyrosine + L-Cysteine + 1-deoxy-D-xylulose5-phosphate => H2O + CO2 + PPi + AMP + L-Alanine + 2 H+ + 4-Methyl-5--2-phosphoethyl-thiazole + 4-Hydroxy-benzylalcohol  (cytosol)
   Genes: XBJ1_RS07930 and XBJ1_RS17210 and XBJ1_RS17205

5. Cobalt-precorrin-2 C(20)-methyltransferase (rxn04046_c0), EC 2.1.1.151
   S-Adenosyl-L-methionine + 2 H+ + Cobalt-precorrin 2 <=> S-Adenosyl-homocysteine + Cobalt-precorrin 3  (cytosol)
   Genes: XBJ1_RS03615

6. S-adenosylmethione:2-demethylmenaquinone methyltransferase (rxn10094_c0)
   S-Adenosyl-L-methionine + 2-Demethylmenaquinone 8 => S-Adenosyl-homocysteine + H+ + Menaquinone 8  (cytosol)

Genes: XBJ1_RS04415, XBJ1_RS12715, XBJ1_RS02260, XBJ1_RS07930, XBJ1_RS17210, XBJ1_RS17205, XBJ1_RS03615